formaldehyde assimilation I (serine pathway) in an organism or community that the file does not name
Subsystem of Model Exported from COBRA Toolbox (duartetorreserick/Genome-scale_metabolic_reconstruction), a genome-scale metabolic model of an organism or community that the file does not name. It holds 3 reactions and 1 gene.
The model file names no subsystems; reactions are grouped by the subsystem or pathway that their identifiers have in BiGG, VMH, KEGG or MetaCyc, so a group may be only a fragment of its pathway.

1. formaldehyde thf binding
   a tetrahydrofolate + formaldehyde -> H2O + a 5,10-methylenetetrahydrofolate  (cytosol)

2. L-Serine:glyoxylate aminotransferase, EC 2.6.1.45
   glyoxylate + L-serine <-> glycine + hydroxypyruvate  (cytosol)
   Genes: G_PHVUL.006G029100 [PHVUL.006G029100]

3. L-Serine:glyoxylate aminotransferase, EC 2.6.1.45
   glycine + hydroxypyruvate <-> glyoxylate + L-serine  (cytosol)